Arginine and proline metabolism in an organism or community that the file does not name
Subsystem of Bifidobacterium_6 (cgj-tang/MAMBO_MCMC_run), a genome-scale metabolic model of an organism or community that the file does not name. It holds 11 reactions and 8 genes.
The model file names no subsystems; reactions are grouped by the subsystem or pathway that their identifiers have in BiGG, VMH, KEGG or MetaCyc, so a group may be only a fragment of its pathway.

1. L-Proline:NAD+ 5-oxidoreductase, EC 1.5.1.2
   NAD + L-Proline <-> NADH + H+ + 1-Pyrroline-5-carboxylate  (cytosol_0)
   Genes: kb|g.26958.CDS.1358

2. L-Proline:NADP+ 5-oxidoreductase, EC 1.5.1.2
   NADP + L-Proline <-> NADPH + H+ + 1-Pyrroline-5-carboxylate  (cytosol_0)
   Genes: kb|g.26958.CDS.1358

3. N2-Acetyl-L-ornithine:2-oxoglutarate aminotransferase, EC 2.6.1.11
   2-Oxoglutarate + N-Acetylornithine <-> L-Glutamate + 2-Acetamido-5-oxopentanoate  (cytosol_0)
   Genes: kb|g.26958.CDS.544

4. ATP:L-glutamate 5-phosphotransferase, EC 2.7.2.11
   ATP + L-Glutamate + H+ <-> ADP + L-Glutamyl 5-phosphate  (cytosol_0)
   Genes: kb|g.26958.CDS.1041

5. L-Glutamate-5-semialdehyde:NADP+ 5-oxidoreductase (phosphorylationg), EC 1.2.1.41
   NADPH + L-Glutamyl 5-phosphate -> NADP + Phosphate + L-Glutamate5-semialdehyde  (cytosol_0)
   Genes: kb|g.26958.CDS.914

6. L-glutamate 5-semialdehyde dehydratase (spontaneous)
   L-Glutamate5-semialdehyde -> H2O + H+ + 1-Pyrroline-5-carboxylate  (cytosol_0)
   Genes: unknown gene

7. N2-Acetyl-L-ornithine:L-glutamate N-acetyltransferase, EC 2.3.1.35
   L-Glutamate + N-Acetylornithine <-> Ornithine + N-Acetyl-L-glutamate  (cytosol_0)
   Genes: kb|g.26958.CDS.392

8. Carbamoyl-phosphate:L-ornithine carbamoyltransferase, EC 2.1.3.3
   Ornithine + Carbamoylphosphate -> Phosphate + 2 H+ + Citrulline  (cytosol_0)
   Genes: kb|g.26958.CDS.677

9. L-Ornithine carboxy-lyase, EC 4.1.1.17
   Ornithine + H+ -> CO2 + Putrescine  (cytosol_0)
   Genes: unknown gene

10. ATP:N-acetyl-L-glutamate 5-phosphotransferase, EC 2.7.2.8
   ATP + H+ + N-Acetyl-L-glutamate <-> ADP + n-acetylglutamyl-phosphate  (cytosol_0)
   Genes: kb|g.26958.CDS.568

11. N-Acetyl-L-glutamate-5-semialdehyde:NADP+ 5-oxidoreductase, EC 1.2.1.38
   NADPH + n-acetylglutamyl-phosphate -> NADP + Phosphate + 2-Acetamido-5-oxopentanoate  (cytosol_0)
   Genes: kb|g.26958.CDS.322